D-Glutamine and D-glutamate metabolism in Mycobacterium sp. (strain MCS)
Subsystem of Path2Models BMID000000140704, a genome-scale metabolic model of Mycobacterium sp. (strain MCS). It holds 6 reactions and 36 genes.
The model assigns no subsystems; reactions are grouped by the KEGG pathway of their KEGG reaction, so a group may be only a fragment of its pathway. Arrows are two-way because the pipeline did not curate directions.

1. UDP-N-acetylmuramoyl-L-alanine:D-glutamate ligase(ADP-forming) (MNXR5205_i), EC 6.3.2.9
   H(+) + ADP + phosphate + UDP-N-acetylmuramoyl-L-alanyl-D-glutamate(4-) <=> UDP-N-acetylmuramoyl-L-alaninate(3-) + ATP + D-glutamate  (intracellular)
   Genes: Mmcs_3258 or MetaCyc_GHQ8_3286_MONOMER

2. glutamate racemase (MNXR31606_i), EC 5.1.1.3
   L-glutamate <=> D-glutamate  (intracellular)
   Genes: Mmcs_3846 or MetaCyc_GHQ8_3884_MONOMER

3. UDP-N-acetylmuramate:L-alanine ligase (ADP-forming) (MNXR55986_i), EC 6.3.2.8
   H(+) + UDP-N-acetylmuramoyl-L-alaninate(3-) + ADP + phosphate <=> ATP + L-alanine zwitterion + UDP-N-acetyl-alpha-D-muramate  (intracellular)
   Genes: Mmcs_3255 or MetaCyc_GHQ8_3283_MONOMER

4. L-Glutamine amidohydrolase (MNXR32746_i), EC 1.4.1.13, 1.4.7.1, 3.5.1.2, 3.5.1.38, 4.3.3.6, 6.3.5.4, 6.3.5.5
   H2O + L-glutamine zwitterion <=> NH4(+) + L-glutamate  (intracellular)
   Genes: Mmcs_0233 or Mmcs_0512 or Mmcs_0870 or Mmcs_2057 or Mmcs_2754 or Mmcs_3320 or Mmcs_3328 or Mmcs_4892 or Mmcs_5344 or MetaCyc_GHQ8_543_MONOMER or MetaCyc_GHQ8_1298_MONOMER or MetaCyc_GHQ8_2266_MONOMER or MetaCyc_GHQ8_3120_MONOMER or MetaCyc_GHQ8_3230_MONOMER or MetaCyc_GHQ8_3665_MONOMER or MetaCyc_GHQ8_4920_MONOMER or MetaCyc_GHQ8_2069_MONOMER or MetaCyc_GHQ8_2384_MONOMER or MetaCyc_GHQ8_2385_MONOMER or MetaCyc_GHQ8_3327_MONOMER or MetaCyc_GHQ8_4948_MONOMER or MetaCyc_GHQ8_4949_MONOMER

5. L-glutamate:NAD+ oxidoreductase (deaminating) (MNXR32818_i), EC 1.4.1.2, 1.4.1.3, 1.4.1.4
   H2O + NAD(+) + L-glutamate <=> H(+) + NADH(2-) + NH4(+) + 2-oxoglutarate  (intracellular)
   Genes: Mmcs_3614 or Mmcs_4267 or Mmcs_3043 or Mmcs_3044 or Mmcs_5065 or Mmcs_5066 or MetaCyc_GHQ8_3648_MONOMER

6. L-Glutamate:NADP+ oxidoreductase (deaminating) (MNXR33333_i), EC 1.4.1.13, 1.4.1.2, 1.4.1.3, 1.4.1.4
   H2O + NADP(+) + L-glutamate <=> H(+) + NH4(+) + 2-oxoglutarate + NADPH  (intracellular)
   Genes: Mmcs_4267 or Mmcs_3043 or Mmcs_3044 or Mmcs_3614 or Mmcs_5065 or Mmcs_5066 or MetaCyc_GHQ8_4920_MONOMER or MetaCyc_GHQ8_4311_MONOMER or MetaCyc_GHQ8_4948_MONOMER or MetaCyc_GHQ8_4949_MONOMER